Alternate Carbon Metabolism in Bacteroides fragilis YCH46
Subsystem of Bacteroides fragilis YCH46 (cgj-tang/MAMBO_MCMC_run), a genome-scale metabolic model of Bacteroides fragilis YCH46. It holds 48 reactions and 74 genes.
The model file names no subsystems; reactions are grouped by the subsystem or pathway that their identifiers have in BiGG, VMH, KEGG or MetaCyc, so a group may be only a fragment of its pathway.

reaction | equation | compartment | EC | gene rule | PMID
arabinose-5-phosphate isomerase | D-ribulose 5-phosphate(2-) <=> D-Arabinose 5-phosphate | cytosol | 5.3.1.13 | 6666666.58861.peg.224 | -
N-Acetylneuraminate lyase | N-acetylneuraminate => N-acetyl-D-mannosamine + pyruvate | cytosol | 4.1.3.3 | 6666666.58861.peg.1763 | -
N-acetyl-D-mannosamine kinase | N-acetyl-D-mannosamine + ATP => N-acetyl-D-mannosamine 6-phosphate(2-) + ADP + H+ | cytosol | 2.7.1.60 | - | -
N-acetylmannosamine 6-phosphate epimerase | N-acetyl-D-mannosamine 6-phosphate(2-) <=> N-acetyl-D-glucosamine 6-phosphate(2-) | cytosol | 5.1.3.9 | - | -
N-acetylglucosamine-6-phosphate deacetylase | N-acetyl-D-glucosamine 6-phosphate(2-) + H2O => acetate + D-Glucosamine 6-phosphate | cytosol | 3.5.1.25 | 6666666.58861.peg.3205 or 6666666.58861.peg.2820 | -
glucosamine-6-phosphate deaminase | D-Glucosamine 6-phosphate + H2O => D-Fructose 6-phosphate + Ammonium | cytosol | 3.5.99.6 | 6666666.58861.peg.1039 or 6666666.58861.peg.3206 | -
mannose-6-phosphate isomerase | D-Mannose 6-phosphate <=> D-Fructose 6-phosphate | cytosol | 5.3.1.8 | 6666666.58861.peg.1714 | -
alcohol dehydrogenase (methanol) | methanol + NAD+ <=> formaldehyde + H+ + NADH | cytosol | 1.1.1.1 | - | -
Deoxyribokinase | ATP + 2-deoxy-D-ribose => 2-deoxy-D-ribose 5-phosphate(2-) + ADP + H+ | cytosol | 2.7.1.15 | 6666666.58861.peg.4519 | -
L-fucose isomerase | L-fucose <=> L-fuculose | cytosol | 5.3.1.25 | 6666666.58861.peg.312 | -
L-fuculokinase | ATP + L-fuculose => ADP + L-Fuculose 1-phosphate + H+ | cytosol | 2.7.1.51 | 6666666.58861.peg.315 | -
L-fuculose 1-phosphate aldolase | L-Fuculose 1-phosphate <=> Dihydroxyacetone phosphate + (S)-lactaldehyde | cytosol | 4.1.2.17 | 6666666.58861.peg.314 | -
alkaline phosphatase | Dihydroxyacetone phosphate + H2O => glycerone + phosphate | cytosol | 3.1.3.1 | 6666666.58861.peg.534 or 6666666.58861.peg.1122 or 6666666.58861.peg.1815 | -
glycerol-3-phosphate dehydrogenase (NADP) | Glycerol 3-phosphate + NADP+ <=> Dihydroxyacetone phosphate + H+ + NADPH | cytosol | 1.1.1.94 | 6666666.58861.peg.3938 | -
lacaldehyde reductase (S-propane-1,2-diol forming) | H+ + (S)-lactaldehyde + NADH <=> (S)-propane-1,2-diol + NAD+ | cytosol | 1.1.1.77 | 6666666.58861.peg.313 | -
a-galactosidase (melibiose) | H2O + Melibiose => D-Galactose + D-glucose | cytosol | 3.2.1.22 | 6666666.58861.peg.4536 or 6666666.58861.peg.1545 or 6666666.58861.peg.607 or 6666666.58861.peg.330 or 6666666.58861.peg.346 | -
xylose isomerase | D-glucose <=> D-Fructose | cytosol | 5.3.1.5 | 6666666.58861.peg.2332 | -
hexokinase (D-fructose:ATP) | ATP + D-Fructose => ADP + D-Fructose 6-phosphate + H+ | cytosol | 2.7.1.1 | 6666666.58861.peg.3447 or 6666666.58861.peg.223 | -
glycerol kinase | ATP + Glycerol => ADP + Glycerol 3-phosphate + H+ | cytosol | 2.1.4.1 | - | -
glucuronate isomerase (D-glucuronate) | D-glucuronate <=> D-Fructuronate | cytosol | 5.3.1.12 | 6666666.58861.peg.2363 | -
Mannonate oxidoreductase | D-Mannonate + NAD+ <=> D-Fructuronate + H+ + NADH | cytosol | 1.1.1.57 | 6666666.58861.peg.230 | -
glucuronate isomerase (D-galacturonate) | D-Galacturonate <=> D-Tagaturonate | cytosol | 5.3.1.12 | 6666666.58861.peg.2363 | -
hexokinase (D-mannose:ATP) | ATP + D-Mannose => ADP + H+ + D-Mannose 6-phosphate | cytosol | 2.7.1.7 | - | -
phosphomannomutase | D-Mannose 1-phosphate <=> D-Mannose 6-phosphate | cytosol | 5.4.2.8 | 6666666.58861.peg.4031 | -
b-galactosidase | H2O + Lactose => D-Galactose + D-glucose | cytosol | 3.2.1.23 | 6666666.58861.peg.3488 or 6666666.58861.peg.3347 or 6666666.58861.peg.685 or 6666666.58861.peg.1951 or 6666666.58861.peg.395 or 6666666.58861.peg.78 or 6666666.58861.peg.684 or 6666666.58861.peg.1722 or 6666666.58861.peg.246 or 6666666.58861.peg.391 or 6666666.58861.peg.1799 or 6666666.58861.peg.993 or 6666666.58861.peg.3346 or 6666666.58861.peg.436 or 6666666.58861.peg.986 or 6666666.58861.peg.794 or 6666666.58861.peg.4030 or 6666666.58861.peg.4156 or 6666666.58861.peg.4397 or 6666666.58861.peg.1796 or 6666666.58861.peg.896 | -
Maltodextrin glucosidase (maltotriose) | H2O + maltotriose => D-glucose + Maltose | cytosol | 3.2.1.20 | - | -
Amylomaltase (maltotriose) | Maltose + maltotriose => D-glucose + Maltotetraose | cytosol | 2.4.1.25 | 6666666.58861.peg.3955 | -
Amylomaltase (maltotetraose) | Maltose + Maltotetraose => D-glucose + maltopentaose | cytosol | 2.4.1.25 | 6666666.58861.peg.3955 | -
Amylomaltase (maltopentaose) | Maltose + maltopentaose => D-glucose + Maltohexaose | cytosol | 2.4.1.25 | 6666666.58861.peg.3955 | -
Amylomaltase (maltohexaose) | Maltose + Maltohexaose => D-glucose + maltoheptaose | cytosol | 2.4.1.25 | 6666666.58861.peg.3955 | -
maltose O-acetyltransferase | Acetyl-CoA + Maltose <=> Acetyl-maltose + CoA | cytosol | 2.3.1.79 | 6666666.58861.peg.4158 or 6666666.58861.peg.1975 or 6666666.58861.peg.3601 | -
methylmalonyl-CoA epimerase | (R)-methylmalonyl-CoA(5-) <=> (S)-methylmalonyl-CoA(5-) | cytosol | 5.1.99.1 | 6666666.58861.peg.3393 | -
Methylmalonyl-CoA decarboxylase | H+ + (S)-methylmalonyl-CoA(5-) => CO2 + Propanoyl-CoA | cytosol | 4.1.1.9 | 6666666.58861.peg.3397 or 6666666.58861.peg.1192 or 6666666.58861.peg.3394 | -
Phosphate acetyltransferase | phosphate + Propanoyl-CoA => CoA + Propanoyl phosphate | cytosol | 2.3.1.8 | 6666666.58861.peg.531 | -
Propionate kinase | ADP + Propanoyl phosphate <=> ATP + propionate | cytosol | 2.7.2.1 | 6666666.58861.peg.532 | -
D-mannonate hydrolyase | D-Mannonate => 2-Dehydro-3-deoxy-D-gluconate + H2O | cytosol | 4.2.1.8 | 6666666.58861.peg.229 | -
2-dehydro-3-deoxygluconokinase | 2-Dehydro-3-deoxy-D-gluconate + ATP => 2-Dehydro-3-deoxy-D-gluconate 6-phosphate + ADP + H+ | cytosol | 2.7.1.178, 2.7.1.45 | 6666666.58861.peg.2783 | -
2-Oxobutanoate formate lyase | 2-Oxobutanoate + CoA => Formate + Propanoyl-CoA | cytosol | 2.3.1.54 | 6666666.58861.peg.1393 or 6666666.58861.peg.4528 | -
Phosphofructokinase | ATP + D-Tagatose 6-phosphate => ADP + H+ + D-Tagatose 1,6-biphosphate | cytosol | 2.7.1.11 | 6666666.58861.peg.3871 or 6666666.58861.peg.274 | -
Phosphoglycolate phosphatase | 2-phosphonatoglycolate(3-) + H2O => glycolate + phosphate | cytosol | 3.1.3.18 | 6666666.58861.peg.1068 or 6666666.58861.peg.934 | -
ribokinase | ATP + D-ribose => ADP + H+ + alpha-D-Ribose 5-phosphate | cytosol | 2.7.1.15 | 6666666.58861.peg.4519 | -
sucrose hydrolyzing enzyme | H2O + Sucrose => D-Fructose + D-glucose | cytosol | 3.2.1.26 | - | -
alpha,alpha-trehalase | H2O + Trehalose => 2 D-glucose | cytosol | 3.2.1.28 | 6666666.58861.peg.1816 | -
UDPglucose 4-epimerase | UDPglucose <=> UDP-D-galactose(2-) | cytosol | 5.1.3.2 | 6666666.58861.peg.2645 or 6666666.58861.peg.1914 or 6666666.58861.peg.1615 or 6666666.58861.peg.2671 or 6666666.58861.peg.3767 | -
UDPglucose--hexose-1-phosphate uridylyltransferase | (2R,3R,4S,5R,6R)-3,4,5-trihydroxy-6-(hydroxymethyl)oxan-2-yl phosphate + UDPglucose <=> D-Glucose 1-phosphate + UDP-D-galactose(2-) | cytosol | 2.7.7.12 | - | -
phosphoglucomutase | D-Glucose 1-phosphate <=> D-Glucose 6-phosphate | cytosol | 5.4.2.2 | 6666666.58861.peg.1538 | -
xylose isomerase | aldehydo-D-xylose <=> D-xylulose | cytosol | 5.3.1.5 | 6666666.58861.peg.2332 | -
xylulokinase | ATP + D-xylulose => ADP + H+ + D-xylulose 5-phosphate(2-) | cytosol | 2.7.1.17 | 6666666.58861.peg.2331 | -